Biosynthesis of nucleotide sugars - Agrobacterium tumefaciens H13-3
KEGG pathway agr01250
Organism: Agrobacterium tumefaciens H13-3 (Prokaryotes > Bacteria > Alphaproteobacteria > Agrobacterium)
Projected from a reference pathway through KEGG orthologs, so not all of it need apply to this organism.
Class: Pathway map

[UDP-MurNAc biosynthesis, Fru-6P => UDP-MurNAc (module M00995, complete in this genome)]
1) D-Fructose 6-phosphate => D-Glucosamine 6-phosphate. L-Glutamine + D-Fructose 6-phosphate <=> L-Glutamate + D-Glucosamine 6-phosphate (R00768, EC 2.6.1.16). Catalysed by glutamine---fructose-6-phosphate transaminase (isomerizing): glmS (AGROH133_06790), nagB (AGROH133_08794).
2) D-Glucosamine 6-phosphate => alpha-D-Glucosamine 1-phosphate. alpha-D-Glucosamine 1-phosphate <=> D-Glucosamine 6-phosphate (R02060, EC 5.4.2.10). Catalysed by phosphoglucosamine mutase: AGROH133_12005.
3) alpha-D-Glucosamine 1-phosphate => N-Acetyl-alpha-D-glucosamine 1-phosphate. Acetyl-CoA + alpha-D-Glucosamine 1-phosphate <=> CoA + N-Acetyl-alpha-D-glucosamine 1-phosphate (R05332, EC 2.3.1.157). Catalysed by bifunctional UDP-N-acetylglucosamine pyrophosphorylase / glucosamine-1-phosphate N-acetyltransferase: glmU (AGROH133_06791).
4) N-Acetyl-alpha-D-glucosamine 1-phosphate => UDP-N-acetyl-alpha-D-glucosamine. UTP + N-Acetyl-alpha-D-glucosamine 1-phosphate <=> Diphosphate + UDP-N-acetyl-alpha-D-glucosamine (R00416, EC 2.7.7.23). Catalysed by bifunctional UDP-N-acetylglucosamine pyrophosphorylase / glucosamine-1-phosphate N-acetyltransferase: glmU.
5) UDP-N-acetyl-alpha-D-glucosamine => UDP-N-acetyl-3-(1-carboxyvinyl)-D-glucosamine. Phosphoenolpyruvate + UDP-N-acetyl-alpha-D-glucosamine <=> UDP-N-acetyl-3-(1-carboxyvinyl)-D-glucosamine + Orthophosphate (R00660, EC 2.5.1.7). Catalysed by UDP-N-acetylglucosamine 1-carboxyvinyltransferase: murA (AGROH133_03923).
6) UDP-N-acetyl-3-(1-carboxyvinyl)-D-glucosamine => UDP-N-acetylmuramate. UDP-N-acetylmuramate + NAD+ <=> UDP-N-acetyl-3-(1-carboxyvinyl)-D-glucosamine + NADH + H+ (R03191, EC 1.3.1.98). Catalysed by UDP-N-acetylmuramate dehydrogenase: murB (AGROH133_07426). Alternatively: UDP-N-acetylmuramate + NADP+ <=> UDP-N-acetyl-3-(1-carboxyvinyl)-D-glucosamine + NADPH + H+ (R03192, EC 1.3.1.98). Catalysed by UDP-N-acetylmuramate dehydrogenase: murB.

[UDP-Glc biosynthesis, Glc => UDP-Glc (module M00549, complete in this genome)]
1) alpha-D-Glucose => alpha-D-Glucose 6-phosphate. ATP + alpha-D-Glucose <=> ADP + alpha-D-Glucose 6-phosphate (R01786, EC 2.7.1.2). Catalysed by glucokinase: glk (AGROH133_03162). Alternatively: Polyphosphate + alpha-D-Glucose <=> Polyphosphate + alpha-D-Glucose 6-phosphate (R02189, EC 2.7.1.63). Catalysed by polyphosphate glucokinase: AGROH133_10251.
2) alpha-D-Glucose 6-phosphate => D-Glucose 1-phosphate. D-Glucose 1-phosphate <=> alpha-D-Glucose 6-phosphate (R00959, EC 5.4.2.2). Catalysed by phosphoglucomutase: AGROH133_12865.
3) D-Glucose 1-phosphate => UDP-glucose. UTP + D-Glucose 1-phosphate <=> Diphosphate + UDP-glucose (R00289, EC 2.7.7.9). Catalysed by UTP--glucose-1-phosphate uridylyltransferase: AGROH133_12156, AGROH133_12811.

[dTDP-L-Rha biosynthesis, Glc-1P => dTDP-L-Rha (module M00793, complete in this genome)]
1) D-Glucose 1-phosphate => dTDP-glucose. dTTP + D-Glucose 1-phosphate <=> Diphosphate + dTDP-glucose (R02328, EC 2.7.7.24). Catalysed by glucose-1-phosphate thymidylyltransferase: AGROH133_09851.
2) dTDP-glucose => dTDP-4-oxo-6-deoxy-D-glucose. dTDP-glucose <=> dTDP-4-oxo-6-deoxy-D-glucose + H2O (R06513, EC 4.2.1.46). Catalysed by dTDP-glucose 4,6-dehydratase: AGROH133_09849.
3) dTDP-4-oxo-6-deoxy-D-glucose <=> dTDP-4-dehydro-beta-L-rhamnose (R06514, EC 5.1.3.13). Catalysed by dTDP-4-dehydrorhamnose 3,5-epimerase: AGROH133_09848, AGROH133_10204.
4) dTDP-4-dehydro-beta-L-rhamnose => dTDP-L-rhamnose. dTDP-L-rhamnose + NADP+ <=> dTDP-4-dehydro-beta-L-rhamnose + NADPH + H+ (R02777, EC 1.1.1.133). Catalysed by dTDP-4-dehydrorhamnose reductase: AGROH133_09850.

[UDP-Xyl/L-Ara biosynthesis, UDP-Glc => UDP-Xyl => UDP-L-Ala (module M00997, complete in this genome)]
1) UDP-glucose => UDP-glucuronate. UDP-glucose + H2O + 2 NAD+ <=> UDP-glucuronate + 2 NADH + 2 H+ (R00286, EC 1.1.1.22). Catalysed by UDPglucose 6-dehydrogenase: AGROH133_13010.
2) UDP-glucuronate => UDP-D-xylose. UDP-glucuronate <=> UDP-D-xylose + CO2 (R01384, EC 4.1.1.35). Catalysed by UDP-glucuronate decarboxylase: AGROH133_11185.
3) UDP-D-xylose <=> UDP-L-arabinose. UDP-L-arabinose <=> UDP-D-xylose (R01473, EC 5.1.3.5). Catalysed by UDP-arabinose 4-epimerase: AGROH133_11184.

[GDP-Man biosynthesis, Fru-6P => GDP-Man (module M01000, complete in this genome)]
1) D-Fructose 6-phosphate <=> D-Mannose 6-phosphate. D-Mannose 6-phosphate <=> D-Fructose 6-phosphate (R00772, EC 5.3.1.8). Catalysed by mannose-1-phosphate guanylyltransferase / mannose-6-phosphate isomerase: AGROH133_11290; mannose-6-phosphate isomerase: AGROH133_11170.
2) D-Mannose 6-phosphate <=> D-Mannose 1-phosphate (R01818, EC 5.4.2.8). Catalysed by phosphomannomutase: noeK (AGROH133_08140).
3) D-Mannose 1-phosphate => GDP-mannose. GTP + D-Mannose 1-phosphate <=> Diphosphate + GDP-mannose (R00885, EC 2.7.7.13). Catalysed by mannose-1-phosphate guanylyltransferase / mannose-6-phosphate isomerase: AGROH133_11290.

[GDP-L-Fuc biosynthesis, GDP-Man => GDP-L-Fuc (module M01016, complete in this genome)]
1) GDP-mannose => GDP-4-dehydro-6-deoxy-D-mannose. GDP-mannose <=> GDP-4-dehydro-6-deoxy-D-mannose + H2O (R00888, EC 4.2.1.47). Catalysed by GDPmannose 4,6-dehydratase: AGROH133_10218.
2) GDP-4-dehydro-6-deoxy-D-mannose => GDP-L-fucose. GDP-L-fucose + NADP+ <=> GDP-4-dehydro-6-deoxy-D-mannose + NADPH + H+ (R05692, EC 1.1.1.271). Catalysed by GDP-L-fucose synthase: AGROH133_10217.

[CMP-KDO biosynthesis, ribulose-5P => CMP-KDO (module M00063, partly present)]
1) D-Ribulose 5-phosphate => D-Arabinose 5-phosphate. D-Arabinose 5-phosphate <=> D-Ribulose 5-phosphate (R01530, EC 5.3.1.13). Catalysed by arabinose-5-phosphate isomerase: AGROH133_12149.
2) D-Arabinose 5-phosphate => 3-Deoxy-D-manno-octulosonate 8-phosphate. 3-Deoxy-D-manno-octulosonate 8-phosphate + Orthophosphate <=> Phosphoenolpyruvate + D-Arabinose 5-phosphate + H2O (R03254, EC 2.5.1.55). Catalysed by 2-dehydro-3-deoxyphosphooctonate aldolase (KDO 8-P synthase): kdsA (AGROH133_05915).
3) 3-Deoxy-D-manno-octulosonate 8-phosphate => 3-Deoxy-D-manno-octulosonate. Reaction R03350. No gene is listed for this step.
4) 3-Deoxy-D-manno-octulosonate => CMP-3-deoxy-D-manno-octulosonate. CTP + 3-Deoxy-D-manno-octulosonate <=> Diphosphate + CMP-3-deoxy-D-manno-octulosonate (R03351, EC 2.7.7.38). Catalysed by 3-deoxy-manno-octulosonate cytidylyltransferase (CMP-KDO synthetase): kdsB (AGROH133_02950).

[UDP-MurNAc biosynthesis, anhMurNAc => UDP-MurNAc (module M00996, partly present)]
1) 1,6-Anhydro-N-acetyl-beta-muramate => N-Acetylmuramic acid 6-phosphate. ATP + 1,6-Anhydro-N-acetyl-beta-muramate + H2O <=> ADP + N-Acetylmuramic acid 6-phosphate (R12755, EC 2.7.1.170). Catalysed by anhydro-N-acetylmuramic acid kinase: anmK (AGROH133_06915).
2) N-Acetylmuramic acid 6-phosphate => N-Acetylmuramate. Reaction R11785. No gene is listed for this step.
3) N-Acetylmuramate => N-Acetylmuramic acid alpha-1-phosphate. N-Acetylmuramate + ATP <=> N-Acetylmuramic acid alpha-1-phosphate + ADP (R11024, EC 2.7.1.221). Catalysed by N-acetylmuramate 1-kinase: AGROH133_02832.
4) N-Acetylmuramic acid alpha-1-phosphate => UDP-N-acetylmuramate. N-Acetylmuramic acid alpha-1-phosphate + UTP <=> UDP-N-acetylmuramate + Diphosphate (R11025, EC 2.7.7.99). Catalysed by N-acetyl-alpha-D-muramate 1-phosphate uridylyltransferase: AGROH133_02831.

[Further reactions]
* D-Glucose 1-phosphate => CDP-glucose. CTP + D-Glucose 1-phosphate <=> Diphosphate + CDP-glucose (R00956, EC 2.7.7.33). Catalysed by glucose-1-phosphate cytidylyltransferase: AGROH133_10206.
* CDP-4-dehydro-6-deoxy-D-glucose => CDP-4-dehydro-3,6-dideoxy-D-glucose. CDP-4-dehydro-3,6-dideoxy-D-glucose + NAD+ + H2O <=> CDP-4-dehydro-6-deoxy-D-glucose + NADH + H+ (R03391, EC 1.17.1.1). Catalysed by CDP-4-dehydro-6-deoxyglucose reductase, E3: AGROH133_05430.
* CDP-4-dehydro-6-deoxy-D-glucose => CDP-4-dehydro-3,6-dideoxy-D-glucose. CDP-4-dehydro-3,6-dideoxy-D-glucose + NADP+ + H2O <=> CDP-4-dehydro-6-deoxy-D-glucose + NADPH + H+ (R03392, EC 1.17.1.1). Catalysed by CDP-4-dehydro-6-deoxyglucose reductase, E3: AGROH133_05430.
* UDP-N-acetyl-alpha-D-glucosamine => UDP-N-acetyl-2-amino-2-deoxy-D-glucuronate. UDP-N-acetyl-alpha-D-glucosamine + 2 NAD+ + H2O <=> UDP-N-acetyl-2-amino-2-deoxy-D-glucuronate + 2 NADH + 2 H+ (R00421, EC 1.1.1.136). Catalysed by UDP-N-acetyl-D-glucosamine dehydrogenase: AGROH133_08733.
* N-Acetyl-D-glucosamine => N-Acetyl-D-glucosamine 6-phosphate. ATP + N-Acetyl-D-glucosamine <=> ADP + N-Acetyl-D-glucosamine 6-phosphate (R01201, EC 2.7.1.59). Catalysed by N-acetylglucosamine kinase: AGROH133_08796.
* UDP-glucuronate <=> UDP-D-galacturonate (R01385, EC 5.1.3.6). Catalysed by UDP-glucuronate 4-epimerase: AGROH133_13009.
* UDP-glucose <=> UDP-alpha-D-galactose (R00291, EC 5.1.3.2). Catalysed by UDP-glucose 4-epimerase: galE (AGROH133_03912), AGROH133_09853, AGROH133_13050.
* D-Glucose 1-phosphate => ADP-glucose. ATP + D-Glucose 1-phosphate <=> Diphosphate + ADP-glucose (R00948, EC 2.7.7.27). Catalysed by glucose-1-phosphate adenylyltransferase: AGROH133_12867.
* alpha-D-Glucose 6-phosphate <=> D-Fructose 6-phosphate (R13199, EC 5.3.1.9). Catalysed by glucose-6-phosphate isomerase: pgi (AGROH133_03647).
* N-Acetyl-D-glucosamine => N-Acetyl-alpha-D-glucosamine 1-phosphate. N-Acetyl-D-glucosamine + ATP <=> N-Acetyl-alpha-D-glucosamine 1-phosphate + ADP (R08968, EC 2.7.1.162, 2.7.1.-). Catalysed by N-acetylmuramate 1-kinase: AGROH133_02832.
* D-Fructose => D-Fructose 6-phosphate. ATP + D-Fructose <=> ADP + D-Fructose 6-phosphate (R00760, EC 2.7.1.4). Catalysed by fructokinase: scrK (AGROH133_03643).

[Modules complete in this genome]
* UDP-Glc biosynthesis, Glc => UDP-Glc (M00549)
* dTDP-L-Rha biosynthesis, Glc-1P => dTDP-L-Rha (M00793)
* UDP-GlcNAc biosynthesis, prokaryotes, Fru-6P => UDP-GlcNAc (M00909)
* UDP-MurNAc biosynthesis, Fru-6P => UDP-MurNAc (M00995)
* GDP-L-Fuc biosynthesis, GDP-Man => GDP-L-Fuc (M01016)
* UDP-Xyl/L-Ara biosynthesis, UDP-Glc => UDP-Xyl => UDP-L-Ala (M00997)
* UDP-GlcA/GalA biosynthesis, UDP-Glc => UDP-GlcA => UDP-GalA (M00999)
* GDP-Man biosynthesis, Fru-6P => GDP-Man (M01000)
